# Metabolic pathways - Pollutimonas sp. M17 (part 2 of 8)
KEGG pathway poll01100
Organism: Pollutimonas sp. M17 (Prokaryotes > Bacteria > Betaproteobacteria > Pollutimonas)
The steps and any description are KEGG's general ones. This genome's genes are matched to them by orthology.

## Heme biosynthesis, plants and bacteria, glutamate => heme (module M00121, complete in this genome)
4) 5-Aminolevulinate <=> Porphobilinogen. 2 5-Aminolevulinate <=> Porphobilinogen + 2 H2O (R00036, EC 4.2.1.24). Catalysed by porphobilinogen synthase: hemB (OEG81_17625).
5) Porphobilinogen <=> Hydroxymethylbilane. 4 Porphobilinogen + H2O <=> Hydroxymethylbilane + 4 Ammonia (R00084, EC 2.5.1.61). Catalysed by hydroxymethylbilane synthase: hemC (OEG81_10300).
6) Hydroxymethylbilane <=> Uroporphyrinogen III. Hydroxymethylbilane <=> Uroporphyrinogen III + H2O (R03165, EC 4.2.1.75). Catalysed by uroporphyrinogen-III synthase: OEG81_10295.
7) Uroporphyrinogen III <=> Coproporphyrinogen III. Uroporphyrinogen III <=> Coproporphyrinogen III + 4 CO2 (R03197, EC 4.1.1.37). Catalysed by uroporphyrinogen decarboxylase: hemE (OEG81_02355).
8) Coproporphyrinogen III <=> Protoporphyrinogen IX. Coproporphyrinogen III + Oxygen <=> Protoporphyrinogen IX + 2 CO2 + 2 H2O (R03220, EC 1.3.3.3). Catalysed by coproporphyrinogen III oxidase: hemF (OEG81_11525). Alternatively: Coproporphyrinogen III + 2 S-Adenosyl-L-methionine <=> Protoporphyrinogen IX + 2 CO2 + 2 L-Methionine + 2 5'-Deoxyadenosine (R06895, EC 1.3.98.3). Catalysed by oxygen-independent coproporphyrinogen III oxidase: hemN (OEG81_07150).
9) Protoporphyrinogen IX <=> Protoporphyrin. Protoporphyrinogen IX + 3 Acceptor <=> Protoporphyrin + 3 Reduced acceptor (R12605, EC 1.3.99.-). Catalysed by protoporphyrinogen IX oxidase: OEG81_05905.
10) Protoporphyrin <=> Heme. Protoporphyrin + Fe2+ <=> Heme + 2 H+ (R00310, EC 4.98.1.1). Catalysed by protoporphyrin/coproporphyrin ferrochelatase: hemH (OEG81_12995).

## Lysine biosynthesis, succinyl-DAP pathway, aspartate => lysine (module M00016, complete in this genome)
1) L-Aspartate <=> 4-Phospho-L-aspartate. ATP + L-Aspartate <=> ADP + 4-Phospho-L-aspartate (R00480, EC 2.7.2.4). Catalysed by aspartate kinase: OEG81_05015.
2) 4-Phospho-L-aspartate <=> L-Aspartate 4-semialdehyde. L-Aspartate 4-semialdehyde + Orthophosphate + NADP+ <=> 4-Phospho-L-aspartate + NADPH + H+ (R02291, EC 1.2.1.11). Catalysed by aspartate-semialdehyde dehydrogenase: asd (OEG81_10020).
3) L-Aspartate 4-semialdehyde <=> (2S,4S)-4-Hydroxy-2,3,4,5-tetrahydrodipicolinate. L-Aspartate 4-semialdehyde + Pyruvate <=> (2S,4S)-4-Hydroxy-2,3,4,5-tetrahydrodipicolinate + H2O (R10147, EC 4.3.3.7). Catalysed by 4-hydroxy-tetrahydrodipicolinate synthase: OEG81_00090, OEG81_02410, dapA (OEG81_04835), OEG81_12895, OEG81_16870.
4) (2S,4S)-4-Hydroxy-2,3,4,5-tetrahydrodipicolinate <=> 2,3,4,5-Tetrahydrodipicolinate. 2,3,4,5-Tetrahydrodipicolinate + NAD+ + H2O <=> (2S,4S)-4-Hydroxy-2,3,4,5-tetrahydrodipicolinate + NADH + H+ (R04198, EC 1.17.1.8). Catalysed by 4-hydroxy-tetrahydrodipicolinate reductase: dapB (OEG81_13025). Alternatively: 2,3,4,5-Tetrahydrodipicolinate + NADP+ + H2O <=> (2S,4S)-4-Hydroxy-2,3,4,5-tetrahydrodipicolinate + NADPH + H+ (R04199, EC 1.17.1.8). Catalysed by 4-hydroxy-tetrahydrodipicolinate reductase: dapB.
5) 2,3,4,5-Tetrahydrodipicolinate <=> N-Succinyl-2-L-amino-6-oxoheptanedioate. Succinyl-CoA + 2,3,4,5-Tetrahydrodipicolinate + H2O <=> CoA + N-Succinyl-2-L-amino-6-oxoheptanedioate (R04365, EC 2.3.1.117). Catalysed by 2,3,4,5-tetrahydropyridine-2,6-dicarboxylate N-succinyltransferase: dapD (OEG81_07790).
6) N-Succinyl-2-L-amino-6-oxoheptanedioate <=> N-Succinyl-LL-2,6-diaminoheptanedioate. N-Succinyl-LL-2,6-diaminoheptanedioate + 2-Oxoglutarate <=> N-Succinyl-2-L-amino-6-oxoheptanedioate + L-Glutamate (R04475, EC 2.6.1.17). Catalysed by acetylornithine/N-succinyldiaminopimelate aminotransferase: OEG81_00215; N-succinyldiaminopimelate aminotransferase: dapC (OEG81_07795).
7) N-Succinyl-LL-2,6-diaminoheptanedioate <=> LL-2,6-Diaminoheptanedioate. N-Succinyl-LL-2,6-diaminoheptanedioate + H2O <=> Succinate + LL-2,6-Diaminoheptanedioate (R02734, EC 3.5.1.18). Catalysed by succinyl-diaminopimelate desuccinylase: dapE (OEG81_07785).
8) LL-2,6-Diaminoheptanedioate <=> meso-2,6-Diaminoheptanedioate (R02735, EC 5.1.1.7). Catalysed by diaminopimelate epimerase: dapF (OEG81_01775).
9) meso-2,6-Diaminoheptanedioate <=> L-Lysine. meso-2,6-Diaminoheptanedioate <=> L-Lysine + CO2 (R00451, EC 4.1.1.20). Catalysed by diaminopimelate decarboxylase: lysA (OEG81_17590).

## Histidine biosynthesis, PRPP => histidine (module M00026, complete in this genome)
1) 5-Phospho-alpha-D-ribose 1-diphosphate <=> 1-(5-Phospho-D-ribosyl)-ATP. 1-(5-Phospho-D-ribosyl)-ATP + Diphosphate <=> ATP + 5-Phospho-alpha-D-ribose 1-diphosphate (R01071, EC 2.4.2.17). Catalysed by ATP phosphoribosyltransferase: hisG (OEG81_00745); ATP phosphoribosyltransferase regulatory subunit: OEG81_10485.
2) 1-(5-Phospho-D-ribosyl)-ATP <=> Phosphoribosyl-AMP. 1-(5-Phospho-D-ribosyl)-ATP + H2O <=> Phosphoribosyl-AMP + Diphosphate (R04035, EC 3.6.1.31). Catalysed by phosphoribosyl-ATP pyrophosphohydrolase: OEG81_00710.
3) Phosphoribosyl-AMP <=> 5-(5-Phospho-D-ribosylaminoformimino)-1-(5-phosphoribosyl)-imidazole-4-carboxamide. Phosphoribosyl-AMP + H2O <=> 5-(5-Phospho-D-ribosylaminoformimino)-1-(5-phosphoribosyl)-imidazole-4-carboxamide (R04037, EC 3.5.4.19). Catalysed by phosphoribosyl-AMP cyclohydrolase: hisI (OEG81_00715).
4) 5-(5-Phospho-D-ribosylaminoformimino)-1-(5-phosphoribosyl)-imidazole-4-carboxamide <=> N-(5'-Phospho-D-1'-ribulosylformimino)-5-amino-1-(5''-phospho-D-ribosyl)-4-imidazolecarboxamide (R04640, EC 5.3.1.16). Catalysed by phosphoribosylformimino-5-aminoimidazole carboxamide ribotide isomerase: hisA (OEG81_00725).
5) N-(5'-Phospho-D-1'-ribulosylformimino)-5-amino-1-(5''-phospho-D-ribosyl)-4-imidazolecarboxamide <=> D-erythro-1-(Imidazol-4-yl)glycerol 3-phosphate. N-(5'-Phospho-D-1'-ribulosylformimino)-5-amino-1-(5''-phospho-D-ribosyl)-4-imidazolecarboxamide + L-Glutamine <=> D-erythro-1-(Imidazol-4-yl)glycerol 3-phosphate + 1-(5'-Phosphoribosyl)-5-amino-4-imidazolecarboxamide + L-Glutamate (R04558, EC 4.3.2.10). Catalysed by imidazole glycerol-phosphate synthase subunit HisF: hisF (OEG81_00720); imidazole glycerol-phosphate synthase subunit HisH: hisH (OEG81_00730).
6) D-erythro-1-(Imidazol-4-yl)glycerol 3-phosphate <=> 3-(Imidazol-4-yl)-2-oxopropyl phosphate. D-erythro-1-(Imidazol-4-yl)glycerol 3-phosphate <=> 3-(Imidazol-4-yl)-2-oxopropyl phosphate + H2O (R03457, EC 4.2.1.19). Catalysed by imidazoleglycerol-phosphate dehydratase: hisB (OEG81_00735).
7) 3-(Imidazol-4-yl)-2-oxopropyl phosphate <=> L-Histidinol phosphate. L-Histidinol phosphate + 2-Oxoglutarate <=> 3-(Imidazol-4-yl)-2-oxopropyl phosphate + L-Glutamate (R03243, EC 2.6.1.9). Catalysed by histidinol-phosphate aminotransferase: hisC (OEG81_10510), hisC (OEG81_11055).
8) L-Histidinol phosphate <=> L-Histidinol. Reaction R03013. No gene is listed for this step.
9) L-Histidinol <=> L-Histidinal. L-Histidinol + NAD+ <=> L-Histidinal + NADH + H+ (R03012, EC 1.1.1.23). Catalysed by histidinol dehydrogenase: hisD (OEG81_00740).
10) L-Histidinal <=> L-Histidine. L-Histidinal + H2O + NAD+ <=> L-Histidine + NADH + H+ (R01163, EC 1.1.1.23). Catalysed by histidinol dehydrogenase: hisD.

## Gluconeogenesis, oxaloacetate => fructose-6P (module M00003, complete in this genome)
1) Oxaloacetate <=> Phosphoenolpyruvate. GTP + Oxaloacetate <=> GDP + Phosphoenolpyruvate + CO2 (R00431, EC 4.1.1.32). Catalysed by phosphoenolpyruvate carboxykinase (GTP): OEG81_06810. Alternatively: ITP + Oxaloacetate <=> IDP + Phosphoenolpyruvate + CO2 (R00726, EC 4.1.1.32). Catalysed by phosphoenolpyruvate carboxykinase (GTP): OEG81_06810.
2) Phosphoenolpyruvate <=> 2-Phospho-D-glycerate. 2-Phospho-D-glycerate <=> Phosphoenolpyruvate + H2O (R00658, EC 4.2.1.11). Catalysed by enolase 1/2/3: eno (OEG81_05865), eno (OEG81_16395).
3) 2-Phospho-D-glycerate <=> 3-Phospho-D-glycerate (R01518, EC 5.4.2.11). Catalysed by 2,3-bisphosphoglycerate-dependent phosphoglycerate mutase: gpmA (OEG81_16315); 2,3-bisphosphoglycerate-dependent phosphoglycerate mutase: OEG81_04415.
4) 3-Phospho-D-glycerate <=> 3-Phospho-D-glyceroyl phosphate. ATP + 3-Phospho-D-glycerate <=> ADP + 3-Phospho-D-glyceroyl phosphate (R01512, EC 2.7.2.3). Catalysed by phosphoglycerate kinase: OEG81_13720.
5) 3-Phospho-D-glyceroyl phosphate <=> D-Glyceraldehyde 3-phosphate. D-Glyceraldehyde 3-phosphate + Orthophosphate + NAD+ <=> 3-Phospho-D-glyceroyl phosphate + NADH + H+ (R01061, EC 1.2.1.12). Catalysed by glyceraldehyde 3-phosphate dehydrogenase (phosphorylating): gap (OEG81_13725).
6) D-Glyceraldehyde 3-phosphate <=> Glycerone phosphate (R01015, EC 5.3.1.1). Catalysed by triosephosphate isomerase (TIM): tpiA (OEG81_12555).
7) Glycerone phosphate + D-Glyceraldehyde 3-phosphate <=> D-Fructose 1,6-bisphosphate. D-Fructose 1,6-bisphosphate <=> Glycerone phosphate + D-Glyceraldehyde 3-phosphate (R01068, EC 4.1.2.13). Catalysed by fructose-bisphosphate aldolase, class II: fba (OEG81_13700).
8) D-Fructose 1,6-bisphosphate <=> D-Fructose 6-phosphate. D-Fructose 1,6-bisphosphate + H2O <=> D-Fructose 6-phosphate + Orthophosphate (R00762, EC 3.1.3.11). Catalysed by fructose-1,6-bisphosphatase I: OEG81_11485.

## Ubiquinone biosynthesis, prokaryotes, chorismate (+ polyprenyl-PP) => ubiquinol (module M00117, complete in this genome)
1) Chorismate <=> 4-Hydroxybenzoate. 4-Hydroxybenzoate + Pyruvate <=> Chorismate (R01302, EC 4.1.3.40). Catalysed by chorismate lyase: OEG81_08415.
2) 4-Hydroxybenzoate + all-trans-Polyprenyl diphosphate <=> 4-Hydroxy-3-polyprenylbenzoate. all-trans-Polyprenyl diphosphate + 4-Hydroxybenzoate <=> 4-Hydroxy-3-polyprenylbenzoate + Diphosphate (R05000, EC 2.5.1.39). Catalysed by 4-hydroxybenzoate polyprenyltransferase: ubiA (OEG81_17415).
3) 4-Hydroxy-3-polyprenylbenzoate <=> 2-Polyprenylphenol. 2-Polyprenylphenol + CO2 <=> 4-Hydroxy-3-polyprenylbenzoate (R04985, EC 4.1.1.98). Catalysed by 4-hydroxy-3-polyprenylbenzoate decarboxylase: ubiD (OEG81_13770); flavin prenyltransferase: OEG81_02250.
4) 2-Polyprenylphenol <=> 2-Polyprenyl-6-hydroxyphenol. 2-Polyprenylphenol + NADPH + H+ + Oxygen <=> 2-Polyprenyl-6-hydroxyphenol + NADP+ + H2O (R08768, EC 1.14.13.240). Catalysed by 2-polyprenylphenol 6-hydroxylase: OEG81_01900.
5) 2-Polyprenyl-6-hydroxyphenol <=> 2-Polyprenyl-6-methoxyphenol. 2-Polyprenyl-6-hydroxyphenol + S-Adenosyl-L-methionine <=> 2-Polyprenyl-6-methoxyphenol + S-Adenosyl-L-homocysteine (R08769, EC 2.1.1.222). Catalysed by 2-polyprenyl-6-hydroxyphenyl methylase / 3-demethylubiquinone-9 3-methyltransferase: ubiG (OEG81_11080).
6) 2-Polyprenyl-6-methoxyphenol <=> 2-Methoxy-6-all-trans-polyprenyl-1,4-benzoquinol. 2-Polyprenyl-6-methoxyphenol + Oxygen <=> 2-Methoxy-6-all-trans-polyprenyl-1,4-benzoquinol + H2O (R12658, EC 1.14.13.-). Catalysed by 2-octaprenyl-6-methoxyphenol hydroxylase: OEG81_13360.
7) 2-Methoxy-6-all-trans-polyprenyl-1,4-benzoquinol <=> 5-Methoxy-2-methyl-3-(all-trans-polyprenyl)benzene-1,4-diol. S-Adenosyl-L-methionine + 2-Methoxy-6-all-trans-polyprenyl-1,4-benzoquinol <=> S-Adenosyl-L-homocysteine + 5-Methoxy-2-methyl-3-(all-trans-polyprenyl)benzene-1,4-diol (R09737, EC 2.1.1.201). Catalysed by demethylmenaquinone methyltransferase / 2-methoxy-6-polyprenyl-1,4-benzoquinol methylase: ubiE (OEG81_16125).
8) 5-Methoxy-2-methyl-3-(all-trans-polyprenyl)benzene-1,4-diol <=> 3-Demethylubiquinol. 5-Methoxy-2-methyl-3-(all-trans-polyprenyl)benzene-1,4-diol + Reduced acceptor + Oxygen <=> 3-Demethylubiquinol + Acceptor + H2O (R12067, EC 1.14.99.60). Catalysed by 3-demethoxyubiquinol 3-hydroxylase: coq7 (OEG81_14415).
9) 3-Demethylubiquinol <=> Ubiquinol. S-Adenosyl-L-methionine + 3-Demethylubiquinol <=> S-Adenosyl-L-homocysteine + Ubiquinol (R12657, EC 2.1.1.64). Catalysed by 2-polyprenyl-6-hydroxyphenyl methylase / 3-demethylubiquinone-9 3-methyltransferase: ubiG.

## Methylcitrate cycle (module M00982, complete in this genome)
1) Oxaloacetate + Propanoyl-CoA <=> 2-Methylcitrate. 2-Methylcitrate + CoA <=> Propanoyl-CoA + Oxaloacetate + H2O (R00931, EC 2.3.3.5). Catalysed by 2-methylcitrate synthase: prpC.
2) 2-Methylcitrate <=> 2-Methyl-trans-aconitate. 2-Methylcitrate <=> 2-Methyl-trans-aconitate + H2O (R11263, EC 4.2.1.117). Catalysed by 2-methylcitrate dehydratase (2-methyl-trans-aconitate forming): acnD (OEG81_12215).
3) 2-Methyl-trans-aconitate <=> (Z)-But-2-ene-1,2,3-tricarboxylate (R11264, EC 5.3.3.-). Catalysed by 2-methylaconitate isomerase: prpF (OEG81_12220).
- Alternative to steps 2-3: 2-Methylcitrate <=> (Z)-But-2-ene-1,2,3-tricarboxylate. 2-Methylcitrate <=> (Z)-But-2-ene-1,2,3-tricarboxylate + H2O (R04424, EC 4.2.1.79). Catalysed by 2-methylcitrate dehydratase: OEG81_12225, OEG81_17090.
4) (Z)-But-2-ene-1,2,3-tricarboxylate <=> (2S,3R)-3-Hydroxybutane-1,2,3-tricarboxylate. (2S,3R)-3-Hydroxybutane-1,2,3-tricarboxylate <=> (Z)-But-2-ene-1,2,3-tricarboxylate + H2O (R04425, EC 4.2.1.99). Catalysed by aconitate hydratase 2 / 2-methylisocitrate dehydratase: acnB; aconitate hydratase A / 2-methylisocitrate dehydratase: acnA.
5) (2S,3R)-3-Hydroxybutane-1,2,3-tricarboxylate <=> Succinate. (2S,3R)-3-Hydroxybutane-1,2,3-tricarboxylate <=> Pyruvate + Succinate (R00409, EC 4.1.3.30). Catalysed by isocitrate/methylisocitrate lyase: aceA (OEG81_10785); methylisocitrate lyase: prpB (OEG81_12205).
6) Succinate <=> Fumarate. Reaction R02164 (sdhA, OEG81_12175, sdhC, sdhD), as in step 8 of module M00009.
7) Fumarate <=> (S)-Malate. Reaction R01082 (OEG81_04170, fumC), as in step 9 of module M00009.
8) (S)-Malate <=> Oxaloacetate. Reaction R00342 (OEG81_12200), as in step 10 of module M00009.

## Deoxyribonucleotide biosynthesis, ADP/GDP/CDP/UDP => dATP/dGTP/dCTP/dUTP (module M00053, complete in this genome)
1) ADP <=> dADP. dADP + Thioredoxin disulfide + H2O <=> Thioredoxin + ADP (R02017, EC 1.17.4.1). Catalysed by ribonucleoside-diphosphate reductase alpha chain: OEG81_02830, OEG81_11280; ribonucleoside-diphosphate reductase beta chain: OEG81_02825.
2) dADP <=> dATP. ATP + dADP <=> ADP + dATP (R01137, EC 2.7.4.6). Catalysed by nucleoside-diphosphate kinase: ndk (OEG81_10550).
3) New starting compound: GDP <=> dGDP. dGDP + Thioredoxin disulfide + H2O <=> GDP + Thioredoxin (R02019, EC 1.17.4.1). Catalysed by ribonucleoside-diphosphate reductase alpha chain: OEG81_02830, OEG81_11280; ribonucleoside-diphosphate reductase beta chain: OEG81_02825.
4) dGDP <=> dGTP. ATP + dGDP <=> ADP + dGTP (R01857, EC 2.7.4.6). Catalysed by nucleoside-diphosphate kinase: ndk.
5) New starting compound: CDP <=> dCDP. dCDP + Thioredoxin disulfide + H2O <=> Thioredoxin + CDP (R02024, EC 1.17.4.1). Catalysed by ribonucleoside-diphosphate reductase alpha chain: OEG81_02830, OEG81_11280; ribonucleoside-diphosphate reductase beta chain: OEG81_02825.
6) dCDP <=> dCTP. ATP + dCDP <=> ADP + dCTP (R02326, EC 2.7.4.6). Catalysed by nucleoside-diphosphate kinase: ndk.
7) New starting compound: UDP <=> dUDP. dUDP + Thioredoxin disulfide + H2O <=> Thioredoxin + UDP (R02018, EC 1.17.4.1). Catalysed by ribonucleoside-diphosphate reductase alpha chain: OEG81_02830, OEG81_11280; ribonucleoside-diphosphate reductase beta chain: OEG81_02825.
8) dUDP <=> dUTP. ATP + dUDP <=> ADP + dUTP (R02331, EC 2.7.4.6). Catalysed by nucleoside-diphosphate kinase: ndk.

## Siroheme biosynthesis, glutamyl-tRNA => siroheme (module M00846, complete in this genome)
1) L-Glutamyl-tRNA(Glu) <=> (S)-4-Amino-5-oxopentanoate. Reaction R04109 (hemA), as in step 2 of module M00121.
2) (S)-4-Amino-5-oxopentanoate <=> 5-Aminolevulinate. Reaction R02272 (OEG81_01210, hemL), as in step 3 of module M00121.
3) 5-Aminolevulinate <=> Porphobilinogen. Reaction R00036 (hemB), as in step 4 of module M00121.
4) Porphobilinogen <=> Hydroxymethylbilane. Reaction R00084 (hemC), as in step 5 of module M00121.
5) Hydroxymethylbilane <=> Uroporphyrinogen III. Reaction R03165 (OEG81_10295), as in step 6 of module M00121.
6) Uroporphyrinogen III <=> Precorrin 2. 2 S-Adenosyl-L-methionine + Uroporphyrinogen III <=> 2 S-Adenosyl-L-homocysteine + Precorrin 2 (R03194, EC 2.1.1.107). Catalysed by uroporphyrin-III C-methyltransferase / precorrin-2 dehydrogenase / sirohydrochlorin ferrochelatase: cysG (OEG81_04845); uroporphyrin-III C-methyltransferase: cobA (OEG81_00125); uroporphyrin-III C-methyltransferase: OEG81_10290.
7) Precorrin 2 <=> Sirohydrochlorin. Precorrin 2 + NAD+ <=> Sirohydrochlorin + NADH + H+ (R03947, EC 1.3.1.76). Catalysed by uroporphyrin-III C-methyltransferase / precorrin-2 dehydrogenase / sirohydrochlorin ferrochelatase: cysG.
8) Sirohydrochlorin <=> Siroheme. Siroheme + 2 H+ <=> Fe2+ + Sirohydrochlorin (R02864, EC 4.99.1.4). Catalysed by uroporphyrin-III C-methyltransferase / precorrin-2 dehydrogenase / sirohydrochlorin ferrochelatase: cysG.

## Ubiquinone biosynthesis, O2-independent, prokaryotes, chorismate (+ polyprenyl-PP) => ubiquinol (module M00989, complete in this genome)
1) Chorismate <=> 4-Hydroxybenzoate. Reaction R01302 (OEG81_08415), as in step 1 of module M00117.
2) 4-Hydroxybenzoate + all-trans-Polyprenyl diphosphate <=> 4-Hydroxy-3-polyprenylbenzoate. Reaction R05000 (ubiA), as in step 2 of module M00117.
3) 4-Hydroxy-3-polyprenylbenzoate <=> 2-Polyprenylphenol. Reaction R04985 (ubiD, OEG81_02250), as in step 3 of module M00117.
4) 2-Polyprenylphenol <=> 2-Polyprenyl-6-hydroxyphenol. 2-Polyprenylphenol + Prephenate + Acceptor <=> 2-Polyprenyl-6-hydroxyphenol + Phenylpyruvate + CO2 + Reduced acceptor (R13439, EC 1.97.1.15). Catalysed by 2-(all-trans-polyprenyl)phenol 6-hydroxylase (prephenate) UbiU: OEG81_07180; 2-(all-trans-polyprenyl)phenol 6-hydroxylase (prephenate) UbiV: OEG81_07185.
5) 2-Polyprenyl-6-hydroxyphenol <=> 2-Polyprenyl-6-methoxyphenol. Reaction R08769 (ubiG), as in step 5 of module M00117.
6) 2-Polyprenyl-6-methoxyphenol <=> 2-Methoxy-6-all-trans-polyprenyl-1,4-benzoquinol. 2-Polyprenyl-6-methoxyphenol + Prephenate + Acceptor <=> 2-Methoxy-6-all-trans-polyprenyl-1,4-benzoquinol + Phenylpyruvate + CO2 + Reduced acceptor (R13440, EC 1.97.1.15). Catalysed by 2-(all-trans-polyprenyl)phenol 6-hydroxylase (prephenate) UbiU: OEG81_07180; 2-(all-trans-polyprenyl)phenol 6-hydroxylase (prephenate) UbiV: OEG81_07185.
7) 2-Methoxy-6-all-trans-polyprenyl-1,4-benzoquinol <=> 5-Methoxy-2-methyl-3-(all-trans-polyprenyl)benzene-1,4-diol. Reaction R09737 (ubiE), as in step 7 of module M00117.
8) 5-Methoxy-2-methyl-3-(all-trans-polyprenyl)benzene-1,4-diol <=> 3-Demethylubiquinol. 5-Methoxy-2-methyl-3-(all-trans-polyprenyl)benzene-1,4-diol + Prephenate + Acceptor <=> 3-Demethylubiquinol + Phenylpyruvate + CO2 + Reduced acceptor (R13441, EC 1.97.1.15). Catalysed by 2-(all-trans-polyprenyl)phenol 6-hydroxylase (prephenate) UbiU: OEG81_07180; 2-(all-trans-polyprenyl)phenol 6-hydroxylase (prephenate) UbiV: OEG81_07185.
9) 3-Demethylubiquinol <=> Ubiquinol. Reaction R12657 (ubiG), as in step 9 of module M00117.

## Shikimate pathway, phosphoenolpyruvate + erythrose-4P => chorismate (module M00022, complete in this genome)
1) Phosphoenolpyruvate + D-Erythrose 4-phosphate <=> 2-Dehydro-3-deoxy-D-arabino-heptonate 7-phosphate. Phosphoenolpyruvate + D-Erythrose 4-phosphate + H2O <=> 2-Dehydro-3-deoxy-D-arabino-heptonate 7-phosphate + Orthophosphate (R01826, EC 2.5.1.54). Catalysed by 3-deoxy-7-phosphoheptulonate synthase: aroG (OEG81_11410).
2) 2-Dehydro-3-deoxy-D-arabino-heptonate 7-phosphate <=> 3-Dehydroquinate. 2-Dehydro-3-deoxy-D-arabino-heptonate 7-phosphate <=> 3-Dehydroquinate + Orthophosphate (R03083, EC 4.2.3.4). Catalysed by 3-dehydroquinate synthase: aroB (OEG81_17570).
3) 3-Dehydroquinate <=> 3-Dehydroshikimate. 3-Dehydroquinate <=> 3-Dehydroshikimate + H2O (R03084, EC 4.2.1.10). Catalysed by 3-dehydroquinate dehydratase II: aroQ (OEG81_02780).
4) 3-Dehydroshikimate <=> Shikimate. Shikimate + NADP+ <=> 3-Dehydroshikimate + NADPH + H+ (R02413, EC 1.1.1.25). Catalysed by shikimate dehydrogenase: aroE (OEG81_02750).
5) Shikimate <=> Shikimate 3-phosphate. ATP + Shikimate <=> ADP + Shikimate 3-phosphate (R02412, EC 2.7.1.71). Catalysed by shikimate kinase: OEG81_17575.
6) Shikimate 3-phosphate <=> 5-O-(1-Carboxyvinyl)-3-phosphoshikimate. Phosphoenolpyruvate + Shikimate 3-phosphate <=> Orthophosphate + 5-O-(1-Carboxyvinyl)-3-phosphoshikimate (R03460, EC 2.5.1.19). Catalysed by 3-phosphoshikimate 1-carboxyvinyltransferase: aroA (OEG81_11045).
7) 5-O-(1-Carboxyvinyl)-3-phosphoshikimate <=> Chorismate. 5-O-(1-Carboxyvinyl)-3-phosphoshikimate <=> Chorismate + Orthophosphate (R01714, EC 4.2.3.5). Catalysed by chorismate synthase: aroC (OEG81_10100).

## UDP-MurNAc biosynthesis, Fru-6P => UDP-MurNAc (module M00995, complete in this genome)
1) D-Fructose 6-phosphate <=> D-Glucosamine 6-phosphate. L-Glutamine + D-Fructose 6-phosphate <=> L-Glutamate + D-Glucosamine 6-phosphate (R00768, EC 2.6.1.16). Catalysed by glutamine---fructose-6-phosphate transaminase (isomerizing): glmS (OEG81_17265).
2) D-Glucosamine 6-phosphate <=> alpha-D-Glucosamine 1-phosphate. alpha-D-Glucosamine 1-phosphate <=> D-Glucosamine 6-phosphate (R02060, EC 5.4.2.10). Catalysed by phosphoglucosamine mutase: glmM (OEG81_04475).
3) alpha-D-Glucosamine 1-phosphate <=> N-Acetyl-alpha-D-glucosamine 1-phosphate. Acetyl-CoA + alpha-D-Glucosamine 1-phosphate <=> CoA + N-Acetyl-alpha-D-glucosamine 1-phosphate (R05332, EC 2.3.1.157). Catalysed by bifunctional UDP-N-acetylglucosamine pyrophosphorylase / glucosamine-1-phosphate N-acetyltransferase: glmU (OEG81_17285).
4) N-Acetyl-alpha-D-glucosamine 1-phosphate <=> UDP-N-acetyl-alpha-D-glucosamine. UTP + N-Acetyl-alpha-D-glucosamine 1-phosphate <=> Diphosphate + UDP-N-acetyl-alpha-D-glucosamine (R00416, EC 2.7.7.23). Catalysed by bifunctional UDP-N-acetylglucosamine pyrophosphorylase / glucosamine-1-phosphate N-acetyltransferase: glmU.
5) UDP-N-acetyl-alpha-D-glucosamine <=> UDP-N-acetyl-3-(1-carboxyvinyl)-D-glucosamine. Phosphoenolpyruvate + UDP-N-acetyl-alpha-D-glucosamine <=> UDP-N-acetyl-3-(1-carboxyvinyl)-D-glucosamine + Orthophosphate (R00660, EC 2.5.1.7). Catalysed by UDP-N-acetylglucosamine 1-carboxyvinyltransferase: murA (OEG81_00750).
6) UDP-N-acetyl-3-(1-carboxyvinyl)-D-glucosamine <=> UDP-N-acetylmuramate. UDP-N-acetylmuramate + NAD+ <=> UDP-N-acetyl-3-(1-carboxyvinyl)-D-glucosamine + NADH + H+ (R03191, EC 1.3.1.98). Catalysed by UDP-N-acetylmuramate dehydrogenase: murB (OEG81_13030). Alternatively: UDP-N-acetylmuramate + NADP+ <=> UDP-N-acetyl-3-(1-carboxyvinyl)-D-glucosamine + NADPH + H+ (R03192, EC 1.3.1.98). Catalysed by UDP-N-acetylmuramate dehydrogenase: murB.

## Tryptophan biosynthesis, chorismate => tryptophan (module M00023, complete in this genome)
1) Chorismate <=> Anthranilate. Chorismate + Ammonia <=> Anthranilate + Pyruvate + H2O (R00985, EC 4.1.3.27). Catalysed by anthranilate synthase component I: trpE (OEG81_01870); anthranilate synthase component II: OEG81_01865. Alternatively: Chorismate + L-Glutamine <=> Anthranilate + Pyruvate + L-Glutamate (R00986, EC 4.1.3.27). Catalysed by anthranilate synthase component I: trpE; anthranilate synthase component II: OEG81_01865.
2) Anthranilate <=> N-(5-Phospho-D-ribosyl)anthranilate. N-(5-Phospho-D-ribosyl)anthranilate + Diphosphate <=> Anthranilate + 5-Phospho-alpha-D-ribose 1-diphosphate (R01073, EC 2.4.2.18). Catalysed by anthranilate phosphoribosyltransferase: trpD (OEG81_01860).
3) N-(5-Phospho-D-ribosyl)anthranilate <=> 1-(2-Carboxyphenylamino)-1-deoxy-D-ribulose 5-phosphate (R03509, EC 5.3.1.24). Catalysed by phosphoribosylanthranilate isomerase: OEG81_09995.
4) 1-(2-Carboxyphenylamino)-1-deoxy-D-ribulose 5-phosphate <=> Indoleglycerol phosphate. 1-(2-Carboxyphenylamino)-1-deoxy-D-ribulose 5-phosphate <=> Indoleglycerol phosphate + CO2 + H2O (R03508, EC 4.1.1.48). Catalysed by indole-3-glycerol phosphate synthase: trpC (OEG81_01855).
5) Indoleglycerol phosphate <=> L-Tryptophan. L-Serine + Indoleglycerol phosphate <=> L-Tryptophan + D-Glyceraldehyde 3-phosphate + H2O (R02722, EC 4.2.1.20). Catalysed by tryptophan synthase alpha chain: trpA (OEG81_05460); tryptophan synthase beta chain: trpB (OEG81_05455).

## Ornithine biosynthesis, glutamate => ornithine (module M00028, complete in this genome)
1) L-Glutamate <=> N-Acetyl-L-glutamate. Acetyl-CoA + L-Glutamate <=> CoA + N-Acetyl-L-glutamate (R00259, EC 2.3.1.1). Catalysed by glutamate N-acetyltransferase / amino-acid N-acetyltransferase: argJ (OEG81_02655); amino-acid N-acetyltransferase: argA (OEG81_11775).
2) N-Acetyl-L-glutamate <=> N-Acetyl-L-glutamate 5-phosphate. ATP + N-Acetyl-L-glutamate <=> ADP + N-Acetyl-L-glutamate 5-phosphate (R02649, EC 2.7.2.8). Catalysed by acetylglutamate kinase: argB (OEG81_16290).
3) N-Acetyl-L-glutamate 5-phosphate <=> N-Acetyl-L-glutamate 5-semialdehyde. N-Acetyl-L-glutamate 5-semialdehyde + Orthophosphate + NADP+ <=> N-Acetyl-L-glutamate 5-phosphate + NADPH + H+ (R03443, EC 1.2.1.38). Catalysed by N-acetyl-gamma-glutamyl-phosphate reductase: argC (OEG81_02935).
4) N-Acetyl-L-glutamate 5-semialdehyde <=> N-Acetylornithine. N-Acetylornithine + 2-Oxoglutarate <=> N-Acetyl-L-glutamate 5-semialdehyde + L-Glutamate (R02283, EC 2.6.1.11). Catalysed by acetylornithine/N-succinyldiaminopimelate aminotransferase: OEG81_00215.
5) N-Acetylornithine <=> L-Ornithine. N-Acetylornithine + H2O <=> Acetate + L-Ornithine (R00669, EC 3.5.1.16). Catalysed by acetylornithine deacetylase: argE (OEG81_00545), OEG81_15165. Alternatively: N-Acetylornithine + L-Glutamate <=> L-Ornithine + N-Acetyl-L-glutamate (R02282, EC 2.3.1.35). Catalysed by glutamate N-acetyltransferase / amino-acid N-acetyltransferase: argJ.

## Glyoxylate cycle (module M00012, complete in this genome)
1) Acetyl-CoA + Oxaloacetate <=> Citrate. Reaction R00351 (OEG81_07475, gltA, OEG81_15185, prpC), as in step 1 of module M00009.
2) Citrate <=> cis-Aconitate. Reaction R01325 (acnA, acnB), as in step 2 of module M00009.
3) cis-Aconitate <=> Isocitrate. Reaction R01900 (acnA, acnB), as in step 2 of module M00009.
4) Isocitrate <=> Glyoxylate. Isocitrate <=> Succinate + Glyoxylate (R00479, EC 4.1.3.1). Catalysed by isocitrate/methylisocitrate lyase: aceA.
5) Acetyl-CoA + Glyoxylate <=> (S)-Malate. (S)-Malate + CoA <=> Acetyl-CoA + H2O + Glyoxylate (R00472, EC 2.3.3.9). Catalysed by malate synthase: OEG81_00220.
6) (S)-Malate <=> Oxaloacetate. Reaction R00342 (OEG81_12200), as in step 10 of module M00009.

## Threonine biosynthesis, aspartate => homoserine => threonine (module M00018, complete in this genome)
1) L-Aspartate <=> 4-Phospho-L-aspartate. Reaction R00480 (OEG81_05015), as in step 1 of module M00016.
2) 4-Phospho-L-aspartate <=> L-Aspartate 4-semialdehyde. Reaction R02291 (asd), as in step 2 of module M00016.
3) L-Aspartate 4-semialdehyde <=> L-Homoserine. L-Homoserine + NAD+ <=> L-Aspartate 4-semialdehyde + NADH + H+ (R01773, EC 1.1.1.3). Catalysed by homoserine dehydrogenase: OEG81_11880. Alternatively: L-Homoserine + NADP+ <=> L-Aspartate 4-semialdehyde + NADPH + H+ (R01775, EC 1.1.1.3). Catalysed by homoserine dehydrogenase: OEG81_11880.
4) L-Homoserine <=> O-Phospho-L-homoserine. ATP + L-Homoserine <=> ADP + O-Phospho-L-homoserine (R01771, EC 2.7.1.39). Catalysed by homoserine kinase type II: OEG81_10145.
5) O-Phospho-L-homoserine <=> L-Threonine. O-Phospho-L-homoserine + H2O <=> L-Threonine + Orthophosphate (R01466, EC 4.2.3.1). Catalysed by threonine synthase: thrC (OEG81_11875).

## Pyrimidine deoxyribonucleotide biosynthesis, UDP => dTTP (module M00938, complete in this genome)
1) UDP <=> dUDP. Reaction R02018 (OEG81_02830, OEG81_11280, OEG81_02825), as in step 7 of module M00053.
2) dUDP <=> dUTP. Reaction R02331 (ndk), as in step 8 of module M00053.
3) dUTP <=> dUMP. dUTP + H2O <=> dUMP + Diphosphate (R02100, EC 3.6.1.23). Catalysed by dUTP diphosphatase: dut (OEG81_07695).
4) dUMP <=> dTMP. dUMP + 5,10-Methylenetetrahydrofolate <=> Dihydrofolate + dTMP (R02101, EC 2.1.1.45). Catalysed by thymidylate synthase: OEG81_14450.
5) dTMP <=> dTDP. ATP + dTMP <=> ADP + dTDP (R02094, EC 2.7.4.9). Catalysed by dTMP kinase: tmk (OEG81_08835).
6) dTDP <=> dTTP. ATP + dTDP <=> ADP + dTTP (R02093, EC 2.7.4.6). Catalysed by nucleoside-diphosphate kinase: ndk.

## Guanine ribonucleotide biosynthesis, IMP => GDP,GTP (module M00050, complete in this genome)
1) IMP <=> Xanthosine 5'-phosphate. IMP + NAD+ + H2O <=> Xanthosine 5'-phosphate + NADH + H+ (R01130, EC 1.1.1.205). Catalysed by IMP dehydrogenase: guaB (OEG81_08100).
2) Xanthosine 5'-phosphate <=> GMP. ATP + Xanthosine 5'-phosphate + Ammonia <=> AMP + Diphosphate + GMP (R01230, EC 6.3.5.2). Catalysed by GMP synthase (glutamine-hydrolysing): guaA (OEG81_08120). Alternatively: ATP + Xanthosine 5'-phosphate + L-Glutamine + H2O <=> AMP + Diphosphate + GMP + L-Glutamate (R01231, EC 6.3.5.2). Catalysed by GMP synthase (glutamine-hydrolysing): guaA.
3) GMP <=> GDP. ATP + GMP <=> ADP + GDP (R00332, EC 2.7.4.8). Catalysed by guanylate kinase: gmk (OEG81_08495).
4) GDP <=> GTP. ATP + GDP <=> ADP + GTP (R00330, EC 2.7.4.6). Catalysed by nucleoside-diphosphate kinase: ndk.

## Pyrimidine ribonucleotide biosynthesis, UMP => UDP/UTP,CDP/CTP (module M00052, complete in this genome)
1) UMP <=> UDP. ATP + UMP <=> ADP + UDP (R00158, EC 2.7.4.22). Catalysed by uridylate kinase: pyrH (OEG81_08695).
2) UDP <=> UTP. ATP + UDP <=> ADP + UTP (R00156, EC 2.7.4.6). Catalysed by nucleoside-diphosphate kinase: ndk.
3) UTP <=> CTP. ATP + UTP + Ammonia <=> ADP + Orthophosphate + CTP (R00571, EC 6.3.4.2). Catalysed by CTP synthase: OEG81_05820. Alternatively: ATP + UTP + L-Glutamine + H2O <=> ADP + Orthophosphate + CTP + L-Glutamate (R00573, EC 6.3.4.2). Catalysed by CTP synthase: OEG81_05820.
4) CTP <=> CDP. ATP + CDP <=> ADP + CTP (R00570, EC 2.7.4.6). Catalysed by nucleoside-diphosphate kinase: ndk.
